Lysine metabolism in an organism or community that the file does not name
Subsystem of P1_B4 (Mvgnu/glyclact), a genome-scale metabolic model of an organism or community that the file does not name. It holds 9 reactions and 3 genes.
The model file names no subsystems; reactions are grouped by the subsystem or pathway that their identifiers have in BiGG, VMH, KEGG or MetaCyc, so a group may be only a fragment of its pathway.

1. L-aminoadipate-semialdehyde dehydrogenase (NADH), EC 1.2.1.31
   L 2 Aminoadipate 6 semialdehyde + H2O + NAD+ => L 2 Aminoadipate + 2 H+ + NADH  (cytosol)

2. 2 aminoadipate transaminase, EC 2.6.1.39
   2 Oxoadipate + L-Glutamate <=> L 2 Aminoadipate + 2-Oxoglutarate  (cytosol)
   Genes: PKLBCIOL_01195

3. 5-aminopentanoate:2-oxoglutarate aminotransferase, EC 2.6.1.48
   5-Aminopentanoate + 2-Oxoglutarate <=> L-Glutamate + 5-Oxopentanoate  (cytosol)

4. Glutarate-semialdehyde:NAD+ oxidoreductase, EC 1.2.1.20
   H2O + NAD+ + 5-Oxopentanoate <=> Glutarate + 2 H+ + NADH  (cytosol)
   Genes: PKLBCIOL_05017

5. Glutarate hydroxylase
   2-Oxoglutarate + Glutarate + O2 => (S)-2-Hydroxyglutarate + CO2 + Succinate  (cytosol)

6. Cadaverine aminotranferase
   1,5-Diaminopentane + 2-Oxoglutarate => L-Glutamate + H2O + H+ + Piperideine  (cytosol)

7. Piperideine dehydrogenase, EC 1.5.1
   2 H2O + NAD+ + Piperideine => 5-Aminopentanoate + H+ + NADH  (cytosol)
   Genes: PKLBCIOL_00308

8. Glutaryl-CoA dehydrogenase (citosol), EC 1.3.8.6, 1.3.99.7
   FAD + Glutaryl-CoA mitochondria + H+ => Crotonoyl-CoA + CO2 + FADH2  (cytosol)

9. Lysine racemase, EC 5.1.1.5, 5.1.1.9
   L-Lysine <=> D-Lysine  (cytosol)

Genes: PKLBCIOL_01195, PKLBCIOL_05017, PKLBCIOL_00308